One subsystem of Lactobacillus rhamnosus strain P4 (Tjmoutinho/Lactobacillus), a genome-scale metabolic model of Lacticaseibacillus rhamnosus: 8 reactions and 11 genes.
The model file names no subsystems; reactions are grouped by the subsystem or pathway that their identifiers have in BiGG, VMH, KEGG or MetaCyc, so a group may be only a fragment of its pathway.

1. (S)-2-Methyl-3-oxopropanoyl-CoA:pyruvate carboxyltransferase, EC 2.1.3.1
   Pyruvate + D-methylmalonyl-CoA <=> Oxaloacetate + Propionyl-CoA  (cytosol)
   Genes: 47715_._330_._peg_._582

2. Malonyl-CoA:pyruvate carboxytransferase, EC 2.1.3.1
   Pyruvate + Malonyl-CoA <=> Acetyl-CoA + Oxaloacetate  (cytosol)
   Genes: 47715_._330_._peg_._582

3. propanoyl-CoA:formate C-propanoyltransferase, EC 2.3.1.-, 2.3.1.54
   CoA + 2-Oxobutyrate <=> Formate + Propionyl-CoA  (cytosol)
   Genes: 47715_._330_._peg_._975

4. propanoyl-CoA:phosphate propanoyltransferase, EC 2.3.1.-, 2.3.1.222, 2.3.1.8
   Phosphate + Propionyl-CoA <=> CoA + Propionyl phosphate  (cytosol)
   Genes: 47715_._330_._peg_._2717

5. ATP:propanoate phosphotransferase, EC 2.7.2.1, 2.7.2.15
   ATP + Propionate <=> ADP + Propionyl phosphate  (cytosol)
   Genes: 47715_._330_._peg_._1829 or 47715_._330_._peg_._884

6. 3-oxopropanoate:NADP+ oxidoreductase (CoA-malonylating), EC 1.2.1.-, 1.2.1.18, 1.2.1.75
   NADP + CoA + 3-Oxopropanoate <=> NADPH + H+ + Malonyl-CoA  (cytosol)
   Genes: 47715_._330_._peg_._1443

7. (S)-Methylmalonyl-CoA hydrolase, EC 3.1.2.17
   H2O + D-methylmalonyl-CoA <=> CoA + H+ + Methylmalonate  (cytosol)
   Genes: 47715_._330_._peg_._1579

8. 2-Hydroxybutyrate:NAD+ oxidoreductase, EC 1.1.1.27
   NAD + 2-Hydroxybutyrate <=> NADH + H+ + 2-Oxobutyrate  (cytosol)
   Genes: 47715_._330_._peg_._1247 or 47715_._330_._peg_._1404 or 47715_._330_._peg_._1933 or 47715_._330_._peg_._74

Subsystem: Propanoate metabolism